One subsystem of AGORA 1.03 Brevibacillus agri BAB-2500, a genome-scale metabolic model of Brevibacillus agri BAB-2500: 16 reactions and 32 genes.

1. ATP phosphoribosyltransferase, EC 2.4.2.17
   ATP + 5-Phospho-alpha-D-ribose 1-diphosphate => Diphosphate + 1-(5-Phosphoribosyl)-ATP  (cytosol)
   Genes: 1246477.3.peg.1872 or 1246477.3.peg.1873 or 1246477.3.peg.1877

2. phosphoribosyl-ATP pyrophosphatase, EC 3.6.1.31
   H2O + 1-(5-Phosphoribosyl)-ATP => H+ + Diphosphate + 1-(5-Phosphoribosyl)-AMP  (cytosol)
   Genes: (g.25856.CDS.1162) and (g.25856.CDS.1162)

3. phosphoribosyl-AMP cyclohydrolase, EC 3.5.4.19
   H2O + 1-(5-Phosphoribosyl)-AMP => 1-(5-Phosphoribosyl)-5-[(5-phosphoribosylamino)methylideneamino]imidazole-4-carboxamide  (cytosol)
   Genes: ((g.25856.CDS.1162) and (g.25856.CDS.1162)) or ((g.25856.CDS.4894))

4. 1-(5-phosphoribosyl)-5-[(5-phosphoribosylamino)methylideneamino)imidazole-4-carboxamide isomerase, EC 5.3.1.16
   1-(5-Phosphoribosyl)-5-[(5-phosphoribosylamino)methylideneamino]imidazole-4-carboxamide <=> 5-[(5-phospho-1-deoxyribulos-1-ylamino)methylideneamino]-1-(5-phosphoribosyl)imidazole-4-carboxamide  (cytosol)
   Genes: g.25856.CDS.1968

5. Imidazole-glycerol-3-phosphate synthase, EC 2.4.2.-, 4.1.3.-, 4.3.2.
   L-glutamine + 5-[(5-phospho-1-deoxyribulos-1-ylamino)methylideneamino]-1-(5-phosphoribosyl)imidazole-4-carboxamide => 5-Amino-1-(5-Phospho-D-ribosyl)imidazole-4-carboxamide + D-erythro-1-(Imidazol-4-yl)glycerol 3-phosphate + L-glutamate(1-) + H+  (cytosol)
   Genes: 1246477.3.peg.1876

6. imidazoleglycerol-phosphate dehydratase, EC 4.2.1.19
   D-erythro-1-(Imidazol-4-yl)glycerol 3-phosphate => H2O + 3-(Imidazol-4-yl)-2-oxopropyl phosphate  (cytosol)
   Genes: 1246477.3.peg.1875

7. Histidinol-phosphate aminotransferase (EC 2.6.1.9)
   2-Oxoglutarate + L-Histidinol phosphate <=> L-glutamate(1-) + 3-(Imidazol-4-yl)-2-oxopropyl phosphate  (cytosol)
   Genes: 1246477.3.peg.2604 or 1246477.3.peg.942

8. histidinol-phosphatase, EC 3.1.3.15
   H2O + L-Histidinol phosphate => L-Histidinol + phosphate  (cytosol)
   Genes: 1246477.3.peg.2794 or 1246477.3.peg.3860

9. histidinol dehydrogenase, EC 1.1.1.23
   H2O + L-Histidinol + 2 NAD+ => 3 H+ + L-histidine + 2 NADH  (cytosol)
   Genes: 1246477.3.peg.1874 or 1246477.3.peg.1879

10. Histidase
   L-histidine => Ammonium + Urocanate  (cytosol)
   Genes: g.25856.CDS.169 or g.25856.CDS.680

11. Urocanase, EC 4.2.1.49
   H2O + Urocanate => 4-Imidazolone-5-propanoate  (cytosol)
   Genes: g.25856.CDS.1470

12. Imidazolonepropionase, EC 3.5.2, 3.5.2.7
   4-Imidazolone-5-propanoate + H2O => N-Formimidoyl-L-glutamate + H+  (cytosol)
   Genes: ((g.25856.CDS.1037)) or ((g.25856.CDS.3804 or g.25856.CDS.3062))

13. formimidoylglutamase, EC 3.5.3.8
   N-Formimidoyl-L-glutamate + H2O + H+ => Formamide + L-glutamate(1-)  (cytosol)
   Genes: ((g.25856.CDS.1048)) or ((g.25856.CDS.811))

14. L-histidinol:NAD+ oxidoreductase
   L-Histidinol + NAD+ <=> H+ + L-Histidinal + NADH  (cytosol)
   Genes: ((g.25856.CDS.1554)) or ((g.25856.CDS.1554))

15. L-histidinal:NAD+ oxidoreductase
   H2O + L-Histidinal + NAD+ => 2 H+ + L-histidine + NADH  (cytosol)
   Genes: ((g.25856.CDS.1554)) or ((g.25856.CDS.1554))

16. Imidazole Acetaldeyde Dehydrogenase, EC 1.2.1.3
   H2O + imidazole-4-acetaldehyde + NAD+ => 2 H+ + imidazol-4-ylacetate + NADH  (cytosol)
   Genes: g.25856.CDS.4025 or g.25856.CDS.2347 or g.25856.CDS.1526 or g.25856.CDS.4215 or g.25856.CDS.379 or g.25856.CDS.2379 or g.25856.CDS.859 or g.25856.CDS.976 or g.25856.CDS.4983

Subsystem: Histidine metabolism